CA2 (SystemsBioinformatics/pub-data): TCA cycle
Organism: Lactiplantibacillus plantarum WCFS1
3 reactions and 3 genes.
The model file names no subsystems; reactions are grouped by the subsystem or pathway that their identifiers have in BiGG, VMH, KEGG or MetaCyc, so a group may be only a fragment of its pathway.

reaction | equation | compartment | EC | gene rule | PMID
Pyruvate carboxylase | ATP + Pyruvate + Bicarbonate → ADP + Phosphate + H+ + Oxaloacetate | cytosol | 6.4.1.1 | lp_1678 or lp_2136 | -
Pyruvate dehydrogenase (dihydrolipoamide dehydrogenase) reversible | NAD+ + Dihydrolipoamide → H+ + NADH + Lipoamide | cytosol | 1.8.1.4 | lp_2151 | -
Oxoglutarate dehydrogenase (lipoamide) | H+ + 2-Oxoglutarate + Lipoamide ⇌ CO2 + S Succinyldihydrolipoamide | cytosol | 1.2.4.2 | - | -